# Chlorocyclohexane and chlorobenzene degradation - Escherichia coli APEC O1 (APEC)
KEGG pathway ecv00361
Organism: Escherichia coli APEC O1 (APEC) (Prokaryotes > Bacteria > Enterobacteria > Escherichia)
Projected from a reference pathway through KEGG orthologs, so not all of it need apply to this organism.
Class: Metabolism > Xenobiotics biodegradation and metabolism

Reactions
2,5-Dichloro-carboxymethylenebut-2-en-4-olide => 2,5-Dichloro-4-oxohex-2-enedioate. 2,5-Dichloro-carboxymethylenebut-2-en-4-olide + H2O <=> 2,5-Dichloro-4-oxohex-2-enedioate (R06835, EC 3.1.1.45). Catalysed by carboxymethylenebutenolidase: APECO1_2631.
cis-2-Chloro-4-carboxymethylenebut-2-en-1,4-olide => 2-Chloromaleylacetate. cis-2-Chloro-4-carboxymethylenebut-2-en-1,4-olide + H2O <=> 2-Chloromaleylacetate (R05511, EC 3.1.1.45). Catalysed by carboxymethylenebutenolidase: APECO1_2631.
trans-4-Carboxymethylenebut-2-en-4-olide => 2-Maleylacetate. trans-4-Carboxymethylenebut-2-en-4-olide + H2O <=> 2-Maleylacetate (R06838, EC 3.1.1.45). Catalysed by carboxymethylenebutenolidase: APECO1_2631.
cis-4-Carboxymethylenebut-2-en-4-olide => 2-Maleylacetate. cis-4-Carboxymethylenebut-2-en-4-olide + H2O <=> 2-Maleylacetate (R03893, EC 3.1.1.45). Catalysed by carboxymethylenebutenolidase: APECO1_2631.
Protoanemonin => cis-Acetylacrylate. Protoanemonin + H2O <=> cis-Acetylacrylate (R05510, EC 3.1.1.45). Catalysed by carboxymethylenebutenolidase: APECO1_2631.
2,3,5-Trichlorodienelactone => 2,3,5-Trichloromaleylacetate. 2,3,5-Trichlorodienelactone + H2O <=> 2,3,5-Trichloromaleylacetate (R09136, EC 3.1.1.45). Catalysed by carboxymethylenebutenolidase: APECO1_2631.
